blankName (saracardoso/Metabolic_Models): Transport reactions (part 6 of 21)
Organism: Homo sapiens
4034 reactions and 586 genes.

860. MAR05842
   lysine [cytosol] + Na+ [extracellular] + serine [extracellular] => lysine [extracellular] + Na+ [cytosol] + serine [cytosol]
   Genes: SLC7A6 or SLC3A1 or SLC7A7
   Evidence: PMID 14770309, 14770310 Closed in the default model.

861. MAR05910
   lysine [extracellular] + serine [cytosol] => lysine [cytosol] + serine [extracellular]
   Genes: SLC7A9 and SLC7A6 and SLC3A1
   Evidence: PMID 14770309, 14770310 Closed in the default model.

862. MAR05847
   lysine [cytosol] + methionine [extracellular] + Na+ [extracellular] => lysine [extracellular] + methionine [cytosol] + Na+ [cytosol]
   Genes: SLC7A6
   Evidence: PMID 14770309, 14770310

863. MAR05911
   lysine [extracellular] + methionine [cytosol] => lysine [cytosol] + methionine [extracellular]
   Genes: SLC7A9 and SLC7A6 and SLC3A1
   Evidence: PMID 14770309, 14770310 Closed in the default model.

864. MAR05852
   lysine [cytosol] + Na+ [extracellular] + tryptophan [extracellular] => lysine [extracellular] + Na+ [cytosol] + tryptophan [cytosol]
   Genes: SLC7A6
   Evidence: PMID 14770309, 14770310

865. MAR05912
   lysine [extracellular] + tryptophan [cytosol] => lysine [cytosol] + tryptophan [extracellular]
   Genes: SLC7A9 and SLC7A6 and SLC3A1
   Evidence: PMID 14770309, 14770310 Closed in the default model.

866. MAR05857
   lysine [cytosol] + Na+ [extracellular] + phenylalanine [extracellular] => lysine [extracellular] + Na+ [cytosol] + phenylalanine [cytosol]
   Genes: SLC7A6
   Evidence: PMID 14770309, 14770310

867. MAR05913
   lysine [extracellular] + phenylalanine [cytosol] => lysine [cytosol] + phenylalanine [extracellular]
   Genes: SLC7A9 and SLC7A6 and SLC3A1
   Evidence: PMID 14770309, 14770310 Closed in the default model.

868. MAR05862
   lysine [cytosol] + Na+ [extracellular] + tyrosine [extracellular] => lysine [extracellular] + Na+ [cytosol] + tyrosine [cytosol]
   Genes: SLC7A6
   Evidence: PMID 14770309, 14770310

869. MAR05914
   lysine [extracellular] + tyrosine [cytosol] => lysine [cytosol] + tyrosine [extracellular]
   Genes: SLC7A9 and SLC7A6 and SLC3A1
   Evidence: PMID 14770309, 14770310 Closed in the default model.

870. MAR05872
   leucine [extracellular] + lysine [cytosol] + Na+ [extracellular] => leucine [cytosol] + lysine [extracellular] + Na+ [cytosol]
   Genes: SLC7A6
   Evidence: PMID 14770309, 14770310

871. MAR05535
   leucine [cytosol] + phenylalanine [extracellular] => leucine [extracellular] + phenylalanine [cytosol]
   Genes: SLC7A5 or ABCA1
   Evidence: PMID 14770309, 14770310 Closed in the default model.

872. MAR05562
   isoleucine [cytosol] + leucine [extracellular] <=> isoleucine [extracellular] + leucine [cytosol]
   Genes: SLC7A5
   Evidence: PMID 14770309, 14770310

873. MAR05511
   isoleucine [cytosol] + serine [extracellular] <=> isoleucine [extracellular] + serine [cytosol]
   Genes: SLC7A5
   Evidence: PMID 14770309, 14770310

874. MAR05522
   isoleucine [cytosol] + methionine [extracellular] <=> isoleucine [extracellular] + methionine [cytosol]
   Genes: SLC7A5
   Evidence: PMID 14770309, 14770310

875. MAR05549
   isoleucine [cytosol] + tyrosine [extracellular] <=> isoleucine [extracellular] + tyrosine [cytosol]
   Genes: SLC7A5
   Evidence: PMID 14770309, 14770310

876. MAR05567
   isoleucine [cytosol] + proline [extracellular] <=> isoleucine [extracellular] + proline [cytosol]
   Genes: SLC7A5
   Evidence: PMID 14770309, 14770310

877. MAR05574
   isoleucine [cytosol] + valine [extracellular] <=> isoleucine [extracellular] + valine [cytosol]
   Genes: SLC7A5
   Evidence: PMID 14770309, 14770310

878. MAR05576
   isoleucine [cytosol] + threonine [extracellular] <=> isoleucine [extracellular] + threonine [cytosol]
   Genes: SLC7A5
   Evidence: PMID 14770309, 14770310

879. MAR05815
   isoleucine [extracellular] + Na+ [extracellular] + serine [cytosol] => isoleucine [cytosol] + Na+ [cytosol] + serine [extracellular]
   Genes: SLC7A6
   Evidence: PMID 14770309, 14770310

880. MAR05532
   isoleucine [cytosol] + tryptophan [extracellular] => isoleucine [extracellular] + tryptophan [cytosol]
   Genes: SLC7A5 or ABCA1
   Evidence: PMID 14770309, 14770310 Closed in the default model.

881. MAR05816
   isoleucine [extracellular] + methionine [cytosol] + Na+ [extracellular] => isoleucine [cytosol] + methionine [extracellular] + Na+ [cytosol]
   Genes: SLC7A6
   Evidence: PMID 14770309, 14770310

882. MAR05541
   isoleucine [cytosol] + phenylalanine [extracellular] => isoleucine [extracellular] + phenylalanine [cytosol]
   Genes: SLC7A5 or ABCA1
   Evidence: PMID 14770309, 14770310 Closed in the default model.

883. MAR05817
   isoleucine [extracellular] + Na+ [extracellular] + tryptophan [cytosol] => isoleucine [cytosol] + Na+ [cytosol] + tryptophan [extracellular]
   Genes: SLC7A6
   Evidence: PMID 14770309, 14770310

884. MAR05646
   isoleucine [cytosol] + Na+ [extracellular] + serine [extracellular] => isoleucine [extracellular] + Na+ [cytosol] + serine [cytosol]
   Genes: SLC7A6 or SLC7A5
   Evidence: PMID 14770309, 14770310

885. MAR05818
   isoleucine [extracellular] + Na+ [extracellular] + phenylalanine [cytosol] => isoleucine [cytosol] + Na+ [cytosol] + phenylalanine [extracellular]
   Genes: SLC7A6
   Evidence: PMID 14770309, 14770310

886. MAR05661
   isoleucine [cytosol] + methionine [extracellular] + Na+ [extracellular] => isoleucine [extracellular] + methionine [cytosol] + Na+ [cytosol]
   Genes: SLC7A6 or SLC7A5
   Evidence: PMID 14770309, 14770310

887. MAR05819
   isoleucine [extracellular] + Na+ [extracellular] + tyrosine [cytosol] => isoleucine [cytosol] + Na+ [cytosol] + tyrosine [extracellular]
   Genes: SLC7A6
   Evidence: PMID 14770309, 14770310

888. MAR05676
   isoleucine [cytosol] + Na+ [extracellular] + tryptophan [extracellular] => isoleucine [extracellular] + Na+ [cytosol] + tryptophan [cytosol]
   Genes: SLC7A6 or SLC7A5
   Evidence: PMID 14770309, 14770310

889. MAR05821
   isoleucine [extracellular] + leucine [cytosol] + Na+ [extracellular] => isoleucine [cytosol] + leucine [extracellular] + Na+ [cytosol]
   Genes: SLC7A6
   Evidence: PMID 14770309, 14770310

890. MAR05691
   isoleucine [cytosol] + Na+ [extracellular] + phenylalanine [extracellular] => isoleucine [extracellular] + Na+ [cytosol] + phenylalanine [cytosol]
   Genes: SLC7A6
   Evidence: PMID 14770309, 14770310

891. MAR05822
   isoleucine [extracellular] + Na+ [extracellular] + proline [cytosol] => isoleucine [cytosol] + Na+ [cytosol] + proline [extracellular]
   Genes: SLC7A6
   Evidence: PMID 14770309, 14770310

892. MAR05706
   isoleucine [cytosol] + Na+ [extracellular] + tyrosine [extracellular] => isoleucine [extracellular] + Na+ [cytosol] + tyrosine [cytosol]
   Genes: SLC7A6
   Evidence: PMID 14770309, 14770310

893. MAR05824
   isoleucine [extracellular] + Na+ [extracellular] + valine [cytosol] => isoleucine [cytosol] + Na+ [cytosol] + valine [extracellular]
   Genes: SLC7A6
   Evidence: PMID 14770309, 14770310

894. MAR05736
   isoleucine [cytosol] + leucine [extracellular] + Na+ [extracellular] => isoleucine [extracellular] + leucine [cytosol] + Na+ [cytosol]
   Genes: SLC7A6
   Evidence: PMID 14770309, 14770310

895. MAR05825
   isoleucine [extracellular] + Na+ [extracellular] + threonine [cytosol] => isoleucine [cytosol] + Na+ [cytosol] + threonine [extracellular]
   Genes: SLC7A6
   Evidence: PMID 14770309, 14770310

896. MAR05751
   isoleucine [cytosol] + Na+ [extracellular] + proline [extracellular] => isoleucine [extracellular] + Na+ [cytosol] + proline [cytosol]
   Genes: SLC7A6
   Evidence: PMID 14770309, 14770310

897. MAR05902
   isoleucine [extracellular] + lysine [cytosol] + Na+ [extracellular] => isoleucine [cytosol] + lysine [extracellular] + Na+ [cytosol]
   Genes: SLC7A6
   Evidence: PMID 14770309, 14770310

898. MAR05781
   isoleucine [cytosol] + Na+ [extracellular] + valine [extracellular] => isoleucine [extracellular] + Na+ [cytosol] + valine [cytosol]
   Genes: SLC7A6
   Evidence: PMID 14770309, 14770310

899. MAR05904
   isoleucine [extracellular] + Na+ [extracellular] + ornithine [cytosol] => isoleucine [cytosol] + Na+ [cytosol] + ornithine [extracellular]
   Genes: SLC7A6
   Evidence: PMID 14770309, 14770310

900. MAR05796
   isoleucine [cytosol] + Na+ [extracellular] + threonine [extracellular] => isoleucine [extracellular] + Na+ [cytosol] + threonine [cytosol]
   Genes: SLC7A6
   Evidence: PMID 14770309, 14770310

901. MAR09594
   chloride [extracellular] + isoleucine [extracellular] + 2 Na+ [extracellular] => chloride [cytosol] + isoleucine [cytosol] + 2 Na+ [cytosol]
   Genes: SLC6A9 or SLC6A14 Closed in the default model.

902. MAR05922
   isoleucine [cytosol] + lysine [extracellular] => isoleucine [extracellular] + lysine [cytosol]
   Genes: SLC7A9 and SLC7A6 and SLC3A1
   Evidence: PMID 14770309, 14770310 Closed in the default model.

903. Iso-Leucine Transport by B0At3 (MAR09891)
   chloride [extracellular] + isoleucine [extracellular] + Na+ [extracellular] => chloride [cytosol] + isoleucine [cytosol] + Na+ [cytosol]
   Genes: CLTRN and SLC6A18 Closed in the default model.

904. MAR05954
   isoleucine [cytosol] + ornithine [extracellular] => isoleucine [extracellular] + ornithine [cytosol]
   Genes: SLC7A9 and SLC7A6 and SLC3A1
   Evidence: PMID 14770309, 14770310 Closed in the default model.

905. MAR05844
   Na+ [extracellular] + ornithine [cytosol] + serine [extracellular] => Na+ [cytosol] + ornithine [extracellular] + serine [cytosol]
   Genes: SLC7A6
   Evidence: PMID 14770309, 14770310

906. MAR05094
   ornithine [extracellular] => ornithine [cytosol]
   Genes: SLC7A2 or SLC38A4 or SLC7A1 or SLC7A3
   Evidence: PMID 14770310, 11004451, 15465786, 16082501, 17466261, 7718542, 10049700, 10072483, 10391915, 10574970, 11311135, 11389679, 11557028, 11564694, 11742812, 11827462, 12117417, 12824232, 14574404, 7690540, 9751058, 9759917, 12883891, 16288981, 1904693, 4424190, 6432599, 9868191

907. MAR05849
   methionine [extracellular] + Na+ [extracellular] + ornithine [cytosol] => methionine [cytosol] + Na+ [cytosol] + ornithine [extracellular]
   Genes: SLC7A6
   Evidence: PMID 14770309, 14770310

908. MAR05519
   methionine [cytosol] + valine [extracellular] <=> methionine [extracellular] + valine [cytosol]
   Genes: SLC7A5
   Evidence: PMID 14770309, 14770310

909. MAR05520
   methionine [cytosol] + threonine [extracellular] <=> methionine [extracellular] + threonine [cytosol]
   Genes: SLC7A5
   Evidence: PMID 14770309, 14770310

910. MAR05650
   methionine [extracellular] + Na+ [extracellular] + serine [cytosol] => methionine [cytosol] + Na+ [cytosol] + serine [extracellular]
   Genes: SLC7A6 or SLC7A5
   Evidence: PMID 14770309, 14770310

911. MAR05635
   methionine [cytosol] + Na+ [extracellular] + serine [extracellular] => methionine [extracellular] + Na+ [cytosol] + serine [cytosol]
   Genes: SLC7A6 or SLC7A5
   Evidence: PMID 14770309, 14770310

912. MAR05651
   methionine [extracellular] + Na+ [extracellular] + tryptophan [cytosol] => methionine [cytosol] + Na+ [cytosol] + tryptophan [extracellular]
   Genes: SLC7A6 or SLC7A5
   Evidence: PMID 14770309, 14770310

913. MAR05666
   methionine [cytosol] + Na+ [extracellular] + tryptophan [extracellular] => methionine [extracellular] + Na+ [cytosol] + tryptophan [cytosol]
   Genes: SLC7A6 or SLC7A5
   Evidence: PMID 14770309, 14770310

914. MAR05652
   methionine [extracellular] + Na+ [extracellular] + phenylalanine [cytosol] => methionine [cytosol] + Na+ [cytosol] + phenylalanine [extracellular]
   Genes: SLC7A6 or SLC7A5
   Evidence: PMID 14770309, 14770310

915. MAR05681
   methionine [cytosol] + Na+ [extracellular] + phenylalanine [extracellular] => methionine [extracellular] + Na+ [cytosol] + phenylalanine [cytosol]
   Genes: SLC7A6
   Evidence: PMID 14770309, 14770310

916. MAR05653
   methionine [extracellular] + Na+ [extracellular] + tyrosine [cytosol] => methionine [cytosol] + Na+ [cytosol] + tyrosine [extracellular]
   Genes: SLC7A6 or SLC7A5
   Evidence: PMID 14770309, 14770310

917. MAR05696
   methionine [cytosol] + Na+ [extracellular] + tyrosine [extracellular] => methionine [extracellular] + Na+ [cytosol] + tyrosine [cytosol]
   Genes: SLC7A6
   Evidence: PMID 14770309, 14770310

918. MAR05655
   leucine [cytosol] + methionine [extracellular] + Na+ [extracellular] => leucine [extracellular] + methionine [cytosol] + Na+ [cytosol]
   Genes: SLC7A6 or SLC7A5
   Evidence: PMID 14770309, 14770310

919. MAR05725
   leucine [extracellular] + Na+ [extracellular] + serine [cytosol] => leucine [cytosol] + Na+ [cytosol] + serine [extracellular]
   Genes: SLC7A6
   Evidence: PMID 14770309, 14770310

920. MAR05640
   leucine [cytosol] + Na+ [extracellular] + serine [extracellular] => leucine [extracellular] + Na+ [cytosol] + serine [cytosol]
   Genes: SLC7A6 or SLC7A5
   Evidence: PMID 14770309, 14770310

921. MAR05726
   leucine [extracellular] + methionine [cytosol] + Na+ [extracellular] => leucine [cytosol] + methionine [extracellular] + Na+ [cytosol]
   Genes: SLC7A6
   Evidence: PMID 14770309, 14770310

922. MAR05670
   leucine [cytosol] + Na+ [extracellular] + tryptophan [extracellular] => leucine [extracellular] + Na+ [cytosol] + tryptophan [cytosol]
   Genes: SLC7A6 or SLC7A5
   Evidence: PMID 14770309, 14770310

923. MAR05727
   leucine [extracellular] + Na+ [extracellular] + tryptophan [cytosol] => leucine [cytosol] + Na+ [cytosol] + tryptophan [extracellular]
   Genes: SLC7A6
   Evidence: PMID 14770309, 14770310

924. MAR05685
   leucine [cytosol] + Na+ [extracellular] + phenylalanine [extracellular] => leucine [extracellular] + Na+ [cytosol] + phenylalanine [cytosol]
   Genes: SLC7A6
   Evidence: PMID 14770309, 14770310

925. MAR05728
   leucine [extracellular] + Na+ [extracellular] + phenylalanine [cytosol] => leucine [cytosol] + Na+ [cytosol] + phenylalanine [extracellular]
   Genes: SLC7A6
   Evidence: PMID 14770309, 14770310

926. MAR05700
   leucine [cytosol] + Na+ [extracellular] + tyrosine [extracellular] => leucine [extracellular] + Na+ [cytosol] + tyrosine [cytosol]
   Genes: SLC7A6
   Evidence: PMID 14770309, 14770310

927. MAR05729
   leucine [extracellular] + Na+ [extracellular] + tyrosine [cytosol] => leucine [cytosol] + Na+ [cytosol] + tyrosine [extracellular]
   Genes: SLC7A6
   Evidence: PMID 14770309, 14770310

928. MAR05746
   leucine [cytosol] + Na+ [extracellular] + proline [extracellular] => leucine [extracellular] + Na+ [cytosol] + proline [cytosol]
   Genes: SLC7A6
   Evidence: PMID 14770309, 14770310

929. MAR05731
   leucine [extracellular] + Na+ [extracellular] + proline [cytosol] => leucine [cytosol] + Na+ [cytosol] + proline [extracellular]
   Genes: SLC7A6
   Evidence: PMID 14770309, 14770310

930. MAR05776
   leucine [cytosol] + Na+ [extracellular] + valine [extracellular] => leucine [extracellular] + Na+ [cytosol] + valine [cytosol]
   Genes: SLC7A6
   Evidence: PMID 14770309, 14770310

931. MAR05733
   leucine [extracellular] + Na+ [extracellular] + valine [cytosol] => leucine [cytosol] + Na+ [cytosol] + valine [extracellular]
   Genes: SLC7A6
   Evidence: PMID 14770309, 14770310

932. MAR05791
   leucine [cytosol] + Na+ [extracellular] + threonine [extracellular] => leucine [extracellular] + Na+ [cytosol] + threonine [cytosol]
   Genes: SLC7A6
   Evidence: PMID 14770309, 14770310

933. MAR05734
   leucine [extracellular] + Na+ [extracellular] + threonine [cytosol] => leucine [cytosol] + Na+ [cytosol] + threonine [extracellular]
   Genes: SLC7A6
   Evidence: PMID 14770309, 14770310

934. MAR05916
   leucine [cytosol] + lysine [extracellular] => leucine [extracellular] + lysine [cytosol]
   Genes: SLC7A9 and SLC7A6 and SLC3A1
   Evidence: PMID 14770309, 14770310 Closed in the default model.

935. MAR05874
   leucine [extracellular] + Na+ [extracellular] + ornithine [cytosol] => leucine [cytosol] + Na+ [cytosol] + ornithine [extracellular]
   Genes: SLC7A6
   Evidence: PMID 14770309, 14770310

936. MAR05948
   leucine [cytosol] + ornithine [extracellular] => leucine [extracellular] + ornithine [cytosol]
   Genes: SLC7A9 and SLC7A6 and SLC3A1
   Evidence: PMID 14770309, 14770310 Closed in the default model.

937. MAR09595
   chloride [extracellular] + leucine [extracellular] + 2 Na+ [extracellular] => chloride [cytosol] + leucine [cytosol] + 2 Na+ [cytosol]
   Genes: SLC6A9 or SLC6A14 Closed in the default model.

938. MAR05109
   leucine [cytosol] + H+ [inner mitochondria] => H+ [mitochondria] + leucine [mitochondria] Closed in the default model.

939. Transport of L-Leucine, Mitochondrial (MAR01480), EC 1.1.1.28
   leucine [cytosol] <=> leucine [mitochondria]
   Evidence: PMID 11004451

940. Transport of 3, 4-Dihydroxy-L-Phenylalanine by Lat1 in Association with 4F2Hc, Across the Apical Surface of the Membranes (MAR06859)
   L-dopa [extracellular] + leucine [cytosol] => L-dopa [cytosol] + leucine [extracellular]
   Genes: SLC7A5 and SLC3A2
   Evidence: PMID 19035290, 12634921, 11901210

941. MAR08081
   L-dopa [cytosol] => L-dopa [extracellular]
   Genes: SLC16A10 Closed in the default model.

942. Transport of L-Kynurenine (MAR09403), EC 5.1.3.1
   leucine [cytosol] + kynurenine [extracellular] <=> kynurenine [cytosol] + leucine [extracellular]
   Genes: SLC43A1

943. Transport of L-Kynurenine (MAR09274)
   kynurenine [extracellular] <=> kynurenine [cytosol]
   Genes: SLC43A1 or SLC43A2

944. Leucine Transport by B0At3 (MAR09892)
   chloride [extracellular] + leucine [extracellular] + Na+ [extracellular] => chloride [cytosol] + leucine [cytosol] + Na+ [cytosol]
   Genes: CLTRN and SLC6A18 Closed in the default model.

945. Transport of L-Cystine in Exchange of L-Leucine by B0, +At Transporter (MAR06892)
   cystine [extracellular] + leucine [cytosol] => cystine [cytosol] + leucine [extracellular]
   Genes: SLC7A9 and SLC3A1
   Evidence: PMID 10958334, 19184091, 18195088, 11546643 Closed in the default model.

946. Transport of 3-O-Methyldopa (MAR10162)
   leucine [cytosol] + 3-O-methyldopa [extracellular] <=> 3-O-methyldopa [cytosol] + leucine [extracellular]
   Evidence: PMID 2095572

947. Transport of 3-Methoxy-Tyrosine into Mitochondrial (MAR11469)
   3-O-methyldopa [cytosol] => 3-O-methyldopa [mitochondria] Closed in the default model.

948. Hydrolysis of Leucylleucine (MAR07149)
   H2O + Leucylleucine <=> 2 leucine  (cytosol)
   Genes: LAP3
   Evidence: PMID 1908238, 1931152

949. Transport of Methyl-Histidine by System L Transport (Lat1) (MAR09974), EC 3.1.1.4
   leucine [cytosol] + 3-Methylhistidine [extracellular] => leucine [extracellular] + 3-Methylhistidine [cytosol]
   Evidence: PMID 2506342 Closed in the default model.

950. Transport of Methyl-Histidine by System N Transport (MAR09973), EC 3.1.1.4
   Na+ [cytosol] + 3-Methylhistidine [cytosol] <=> Na+ [extracellular] + 3-Methylhistidine [extracellular]
   Evidence: PMID 2506342

951. Transport of Methyl-Histidine by System L Transport (Lat2) (MAR09975), EC 3.1.1.4
   phenylalanine [cytosol] + 3-Methylhistidine [extracellular] => phenylalanine [extracellular] + 3-Methylhistidine [cytosol]
   Evidence: PMID 2506342 Closed in the default model.

952. MAR05319
   Na+ [extracellular] + phenylalanine [extracellular] => Na+ [cytosol] + phenylalanine [cytosol]
   Genes: SLC7A2 or SLC38A1 or SLC38A2 or SLC38A4 or SLC7A1 or SLC7A3 or SLC6A19 or SLC6A14 Closed in the default model.

953. MAR05082
   phenylalanine [cytosol] => phenylalanine [extracellular]
   Genes: (SLC7A8 and SLC3A2) or SLC7A2 or SLC7A5 or SLC16A10 or SLC36A1 or SLC7A1 or SLC43A1 or SLC7A7 or SLC7A3 or SLC43A2
   Evidence: PMID 12930836, 16288981, 911815, 10049700, 10574970, 11389679, 11557028, 11564694, 12824232, 14574404 Closed in the default model.

954. MAR05502
   phenylalanine [cytosol] + serine [extracellular] <=> phenylalanine [extracellular] + serine [cytosol]
   Genes: SLC7A5
   Evidence: PMID 14770309, 14770310

955. MAR05523
   phenylalanine [cytosol] + tryptophan [extracellular] <=> phenylalanine [extracellular] + tryptophan [cytosol]
   Genes: SLC7A5
   Evidence: PMID 14770309, 14770310

956. MAR05680
   Na+ [extracellular] + phenylalanine [extracellular] + serine [cytosol] => Na+ [cytosol] + phenylalanine [cytosol] + serine [extracellular]
   Genes: SLC7A6
   Evidence: PMID 14770309, 14770310

957. MAR05533
   phenylalanine [cytosol] + tyrosine [extracellular] => phenylalanine [extracellular] + tyrosine [cytosol]
   Genes: SLC7A5 or ABCA1
   Evidence: PMID 14770309, 14770310 Closed in the default model.

958. MAR05682
   Na+ [extracellular] + phenylalanine [extracellular] + tryptophan [cytosol] => Na+ [cytosol] + phenylalanine [cytosol] + tryptophan [extracellular]
   Genes: SLC7A6
   Evidence: PMID 14770309, 14770310

959. MAR05536
   phenylalanine [cytosol] + proline [extracellular] => phenylalanine [extracellular] + proline [cytosol]
   Genes: SLC7A5 or ABCA1
   Evidence: PMID 14770309, 14770310 Closed in the default model.

960. MAR05683
   Na+ [extracellular] + phenylalanine [extracellular] + tyrosine [cytosol] => Na+ [cytosol] + phenylalanine [cytosol] + tyrosine [extracellular]
   Genes: SLC7A6
   Evidence: PMID 14770309, 14770310

961. MAR05538
   phenylalanine [cytosol] + valine [extracellular] => phenylalanine [extracellular] + valine [cytosol]
   Genes: SLC7A5 or ABCA1
   Evidence: PMID 14770309, 14770310 Closed in the default model.

962. MAR05686
   Na+ [extracellular] + phenylalanine [extracellular] + proline [cytosol] => Na+ [cytosol] + phenylalanine [cytosol] + proline [extracellular]
   Genes: SLC7A6
   Evidence: PMID 14770309, 14770310

963. MAR05539
   phenylalanine [cytosol] + threonine [extracellular] => phenylalanine [extracellular] + threonine [cytosol]
   Genes: SLC7A5 or ABCA1
   Evidence: PMID 14770309, 14770310 Closed in the default model.

964. MAR05688
   Na+ [extracellular] + phenylalanine [extracellular] + valine [cytosol] => Na+ [cytosol] + phenylalanine [cytosol] + valine [extracellular]
   Genes: SLC7A6
   Evidence: PMID 14770309, 14770310

965. MAR05637
   Na+ [extracellular] + phenylalanine [cytosol] + serine [extracellular] => Na+ [cytosol] + phenylalanine [extracellular] + serine [cytosol]
   Genes: SLC7A6 or SLC7A5
   Evidence: PMID 14770309, 14770310

966. MAR05689
   Na+ [extracellular] + phenylalanine [extracellular] + threonine [cytosol] => Na+ [cytosol] + phenylalanine [cytosol] + threonine [extracellular]
   Genes: SLC7A6
   Evidence: PMID 14770309, 14770310

967. MAR05667
   Na+ [extracellular] + phenylalanine [cytosol] + tryptophan [extracellular] => Na+ [cytosol] + phenylalanine [extracellular] + tryptophan [cytosol]
   Genes: SLC7A6 or SLC7A5
   Evidence: PMID 14770309, 14770310

968. MAR05859
   Na+ [extracellular] + ornithine [cytosol] + phenylalanine [extracellular] => Na+ [cytosol] + ornithine [extracellular] + phenylalanine [cytosol]
   Genes: SLC7A6
   Evidence: PMID 14770309, 14770310

969. MAR05942
   ornithine [extracellular] + serine [cytosol] => ornithine [cytosol] + serine [extracellular]
   Genes: SLC7A9 and SLC7A6 and SLC3A1
   Evidence: PMID 14770309, 14770310 Closed in the default model.

970. MAR05854
   Na+ [extracellular] + ornithine [cytosol] + tryptophan [extracellular] => Na+ [cytosol] + ornithine [extracellular] + tryptophan [cytosol]
   Genes: SLC7A6
   Evidence: PMID 14770309, 14770310

971. MAR05943
   methionine [cytosol] + ornithine [extracellular] => methionine [extracellular] + ornithine [cytosol]
   Genes: SLC7A9 and SLC7A6 and SLC3A1
   Evidence: PMID 14770309, 14770310 Closed in the default model.

972. MAR05656
   methionine [extracellular] + Na+ [extracellular] + proline [cytosol] => methionine [cytosol] + Na+ [cytosol] + proline [extracellular]
   Genes: SLC7A6 or SLC7A5
   Evidence: PMID 14770309, 14770310

973. MAR05741
   methionine [cytosol] + Na+ [extracellular] + proline [extracellular] => methionine [extracellular] + Na+ [cytosol] + proline [cytosol]
   Genes: SLC7A6
   Evidence: PMID 14770309, 14770310

974. MAR05658
   methionine [extracellular] + Na+ [extracellular] + valine [cytosol] => methionine [cytosol] + Na+ [cytosol] + valine [extracellular]
   Genes: SLC7A6 or SLC7A5
   Evidence: PMID 14770309, 14770310

975. MAR05771
   methionine [cytosol] + Na+ [extracellular] + valine [extracellular] => methionine [extracellular] + Na+ [cytosol] + valine [cytosol]
   Genes: SLC7A6
   Evidence: PMID 14770309, 14770310

976. MAR05659
   methionine [extracellular] + Na+ [extracellular] + threonine [cytosol] => methionine [cytosol] + Na+ [cytosol] + threonine [extracellular]
   Genes: SLC7A6 or SLC7A5
   Evidence: PMID 14770309, 14770310

977. MAR05786
   methionine [cytosol] + Na+ [extracellular] + threonine [extracellular] => methionine [extracellular] + Na+ [cytosol] + threonine [cytosol]
   Genes: SLC7A6
   Evidence: PMID 14770309, 14770310

978. MAR09597
   chloride [extracellular] + methionine [extracellular] + 2 Na+ [extracellular] => chloride [cytosol] + methionine [cytosol] + 2 Na+ [cytosol]
   Genes: SLC6A9 or SLC6A14 Closed in the default model.

979. MAR05112
   methionine [cytosol] => methionine [mitochondria]
   Evidence: PMID 911815, 12930836, 16288981 Closed in the default model.

980. Methionine Transport by B0At3 (MAR09895)
   chloride [extracellular] + methionine [extracellular] + Na+ [extracellular] => chloride [cytosol] + methionine [cytosol] + Na+ [cytosol]
   Genes: CLTRN and SLC6A18 Closed in the default model.

981. MAR05509
   serine [cytosol] + threonine [extracellular] <=> serine [extracellular] + threonine [cytosol]
   Genes: SLC7A5
   Evidence: PMID 14770309, 14770310

982. MAR05079
   serine [extracellular] => serine [cytosol]
   Genes: (SLC7A8 and SLC3A2) or SLC7A2 or SLC7A5 or SLC36A1 or SLC7A10 or SLC7A1 or SLC43A1 or SLC7A7 or SLC7A3 or SLC43A2
   Evidence: PMID 12930836, 16288981, 911815, 10049700, 10574970, 11389679, 11557028, 11564694, 12824232, 14574404 Closed in the default model.

983. MAR05501
   serine [cytosol] + tryptophan [extracellular] <=> serine [extracellular] + tryptophan [cytosol]
   Genes: SLC7A5
   Evidence: PMID 14770309, 14770310

984. MAR05503
   serine [cytosol] + tyrosine [extracellular] <=> serine [extracellular] + tyrosine [cytosol]
   Genes: SLC7A5
   Evidence: PMID 14770309, 14770310

985. MAR05508
   serine [cytosol] + valine [extracellular] <=> serine [extracellular] + valine [cytosol]
   Genes: SLC7A5
   Evidence: PMID 14770309, 14770310

986. MAR05636
   Na+ [extracellular] + serine [extracellular] + tryptophan [cytosol] => Na+ [cytosol] + serine [cytosol] + tryptophan [extracellular]
   Genes: SLC7A6 or SLC7A5
   Evidence: PMID 14770309, 14770310

987. MAR05665
   Na+ [extracellular] + serine [cytosol] + tryptophan [extracellular] => Na+ [cytosol] + serine [extracellular] + tryptophan [cytosol]
   Genes: SLC7A6 or SLC7A5
   Evidence: PMID 14770309, 14770310

988. MAR05638
   Na+ [extracellular] + serine [extracellular] + tyrosine [cytosol] => Na+ [cytosol] + serine [cytosol] + tyrosine [extracellular]
   Genes: SLC7A6 or SLC7A5
   Evidence: PMID 14770309, 14770310

989. MAR05695
   Na+ [extracellular] + serine [cytosol] + tyrosine [extracellular] => Na+ [cytosol] + serine [extracellular] + tyrosine [cytosol]
   Genes: SLC7A6
   Evidence: PMID 14770309, 14770310

990. MAR05641
   Na+ [extracellular] + proline [cytosol] + serine [extracellular] => Na+ [cytosol] + proline [extracellular] + serine [cytosol]
   Genes: SLC7A6 or SLC7A5
   Evidence: PMID 14770309, 14770310

991. MAR05544
   proline [cytosol] + tyrosine [extracellular] <=> proline [extracellular] + tyrosine [cytosol]
   Genes: SLC7A5
   Evidence: PMID 14770309, 14770310

992. MAR05564
   proline [cytosol] + valine [extracellular] <=> proline [extracellular] + valine [cytosol]
   Genes: SLC7A5
   Evidence: PMID 14770309, 14770310

993. MAR05565
   proline [cytosol] + threonine [extracellular] <=> proline [extracellular] + threonine [cytosol]
   Genes: SLC7A5
   Evidence: PMID 14770309, 14770310

994. MAR05740
   Na+ [extracellular] + proline [extracellular] + serine [cytosol] => Na+ [cytosol] + proline [cytosol] + serine [extracellular]
   Genes: SLC7A6
   Evidence: PMID 14770309, 14770310

995. MAR05527
   proline [cytosol] + tryptophan [extracellular] => proline [extracellular] + tryptophan [cytosol]
   Genes: SLC7A5 or ABCA1
   Evidence: PMID 14770309, 14770310 Closed in the default model.

996. MAR05742
   Na+ [extracellular] + proline [extracellular] + tryptophan [cytosol] => Na+ [cytosol] + proline [cytosol] + tryptophan [extracellular]
   Genes: SLC7A6
   Evidence: PMID 14770309, 14770310

997. MAR05671
   Na+ [extracellular] + proline [cytosol] + tryptophan [extracellular] => Na+ [cytosol] + proline [extracellular] + tryptophan [cytosol]
   Genes: SLC7A6 or SLC7A5
   Evidence: PMID 14770309, 14770310

998. MAR05743
   Na+ [extracellular] + phenylalanine [cytosol] + proline [extracellular] => Na+ [cytosol] + phenylalanine [extracellular] + proline [cytosol]
   Genes: SLC7A6
   Evidence: PMID 14770309, 14770310

999. Transport of L-Phenylalanine by Atb0 Transporter (MAR07179)
   chloride [extracellular] + 2 Na+ [extracellular] + phenylalanine [extracellular] => chloride [cytosol] + 2 Na+ [cytosol] + phenylalanine [cytosol]
   Genes: SLC6A14
   Evidence: PMID 18195088 Closed in the default model.

1000. MAR05698
   Na+ [extracellular] + phenylalanine [cytosol] + tyrosine [extracellular] => Na+ [cytosol] + phenylalanine [extracellular] + tyrosine [cytosol]
   Genes: SLC7A6
   Evidence: PMID 14770309, 14770310

1001. Transport of Phenylalanine by Y+Lat1 Or Y+Lat2 with Symport of H (MAR07189)
   arginine [cytosol] + H+ [extracellular] + phenylalanine [extracellular] => arginine [extracellular] + H+ [cytosol] + phenylalanine [cytosol]
   Genes: (SLC7A6 and SLC3A2) or (SLC7A7 and SLC3A2)
   Evidence: PMID 11546643, 18195088

1002. MAR05773
   Na+ [extracellular] + phenylalanine [cytosol] + valine [extracellular] => Na+ [cytosol] + phenylalanine [extracellular] + valine [cytosol]
   Genes: SLC7A6
   Evidence: PMID 14770309, 14770310

1003. Phenylalanine Transport by B0At3 (MAR09898)
   chloride [extracellular] + Na+ [extracellular] + phenylalanine [extracellular] => chloride [cytosol] + Na+ [cytosol] + phenylalanine [cytosol]
   Genes: CLTRN and SLC6A18 Closed in the default model.

1004. MAR05788
   Na+ [extracellular] + phenylalanine [cytosol] + threonine [extracellular] => Na+ [cytosol] + phenylalanine [extracellular] + threonine [cytosol]
   Genes: SLC7A6
   Evidence: PMID 14770309, 14770310

1005. MAR05530
   threonine [cytosol] + tryptophan [extracellular] => threonine [extracellular] + tryptophan [cytosol]
   Genes: SLC7A5 or ABCA1
   Evidence: PMID 14770309, 14770310 Closed in the default model.

1006. MAR05091
   threonine [extracellular] => threonine [cytosol]
   Genes: (SLC7A8 and SLC3A2) or SLC7A2 or SLC7A5 or SLC36A1 or SLC7A10 or SLC7A1 or SLC43A1 or SLC7A7 or SLC7A3 or SLC43A2
   Evidence: PMID 12930836, 16288981, 911815, 10049700, 10574970, 11389679, 11557028, 11564694, 12824232, 14574404 Closed in the default model.

1007. MAR05547
   threonine [cytosol] + tyrosine [extracellular] => threonine [extracellular] + tyrosine [cytosol]
   Genes: SLC7A5 or SLC4A5
   Evidence: PMID 14770309, 14770310 Closed in the default model.

1008. MAR05326
   Na+ [extracellular] + threonine [extracellular] => Na+ [cytosol] + threonine [cytosol]
   Genes: SLC6A15 or SLC38A1 or SLC38A2 or SLC38A4 or SLC6A14
   Evidence: PMID 12845534, 10823827, 11452978, 15632147 Closed in the default model.

1009. MAR05572
   threonine [cytosol] + valine [extracellular] <=> threonine [extracellular] + valine [cytosol]
   Genes: SLC7A5
   Evidence: PMID 14770309, 14770310

1010. MAR05785
   Na+ [extracellular] + serine [cytosol] + threonine [extracellular] => Na+ [cytosol] + serine [extracellular] + threonine [cytosol]
   Genes: SLC7A6 or SLC1A5 or SLC1A4
   Evidence: PMID 14770309, 14770310

1011. MAR05643
   Na+ [extracellular] + serine [extracellular] + valine [cytosol] => Na+ [cytosol] + serine [cytosol] + valine [extracellular]
   Genes: SLC7A6 or SLC7A5
   Evidence: PMID 14770309, 14770310

1012. MAR05770
   Na+ [extracellular] + serine [cytosol] + valine [extracellular] => Na+ [cytosol] + serine [extracellular] + valine [cytosol]
   Genes: SLC7A6
   Evidence: PMID 14770309, 14770310

1013. MAR05644
   Na+ [extracellular] + serine [extracellular] + threonine [cytosol] => Na+ [cytosol] + serine [cytosol] + threonine [extracellular]
   Genes: SLC7A6 or SLC1A5 or SLC1A4
   Evidence: PMID 14770309, 14770310

1014. MAR08687
   cystine [extracellular] + serine [cytosol] => cystine [cytosol] + serine [extracellular]
   Genes: SLC7A9 and SLC7A6 and SLC3A1 Closed in the default model.

1015. MAR06374
   H+ [extracellular] + serine [extracellular] => H+ [cytosol] + serine [cytosol]
   Genes: SLC36A1 or SLC36A4 or SLC36A3 or SLC36A2
   Evidence: PMID 12748860 Closed in the default model.

1016. MAR05114
   serine [cytosol] => serine [mitochondria]
   Genes: SFXN1 or SFXN3
   Evidence: PMID 30442778

1017. MAR04468
   serine [cytosol] => serine [peroxisome] Closed in the default model.

1018. MAR06375
   Na+ [extracellular] + serine [extracellular] => Na+ [cytosol] + serine [cytosol]
   Genes: SLC6A15 or SLC38A1 or SLC38A2 or SLC38A4 or SLC6A19 or SLC6A14
   Evidence: PMID 12845534, 10823827, 11452978, 15632147 Closed in the default model.

1019. MAR06381
   H+ [cytosol] + Na+ [extracellular] + serine [extracellular] => H+ [extracellular] + Na+ [cytosol] + serine [cytosol]
   Genes: SLC38A5 or SLC38A1 or SLC38A2 or SLC38A4 or SLC6A14
   Evidence: PMID 12845534 Closed in the default model.

1020. MAR08735
   H+ [cytosol] + 2 Na+ [extracellular] + serine [extracellular] => H+ [extracellular] + 2 Na+ [cytosol] + serine [cytosol]
   Genes: SLC38A5

1021. MAR09600
   chloride [extracellular] + 2 Na+ [extracellular] + serine [extracellular] => chloride [cytosol] + 2 Na+ [cytosol] + serine [cytosol]
   Genes: SLC6A9 or SLC6A14 Closed in the default model.

1022. Serine Transport by B0At3 (MAR09904)
   chloride [extracellular] + Na+ [extracellular] + serine [extracellular] => chloride [cytosol] + Na+ [cytosol] + serine [cytosol]
   Genes: CLTRN and SLC6A18 Closed in the default model.

1023. MAR05787
   Na+ [extracellular] + threonine [extracellular] + tryptophan [cytosol] => Na+ [cytosol] + threonine [cytosol] + tryptophan [extracellular]
   Genes: SLC7A6
   Evidence: PMID 14770309, 14770310

1024. MAR05674
   Na+ [extracellular] + threonine [cytosol] + tryptophan [extracellular] => Na+ [cytosol] + threonine [extracellular] + tryptophan [cytosol]
   Genes: SLC7A6 or SLC7A5
   Evidence: PMID 14770309, 14770310

1025. MAR05789
   Na+ [extracellular] + threonine [extracellular] + tyrosine [cytosol] => Na+ [cytosol] + threonine [cytosol] + tyrosine [extracellular]
   Genes: SLC7A6
   Evidence: PMID 14770309, 14770310

1026. MAR05704
   Na+ [extracellular] + threonine [cytosol] + tyrosine [extracellular] => Na+ [cytosol] + threonine [extracellular] + tyrosine [cytosol]
   Genes: SLC7A6
   Evidence: PMID 14770309, 14770310

1027. MAR05792
   Na+ [extracellular] + proline [cytosol] + threonine [extracellular] => Na+ [cytosol] + proline [extracellular] + threonine [cytosol]
   Genes: SLC7A6
   Evidence: PMID 14770309, 14770310

1028. MAR05744
   Na+ [extracellular] + proline [extracellular] + tyrosine [cytosol] => Na+ [cytosol] + proline [cytosol] + tyrosine [extracellular]
   Genes: SLC7A6
   Evidence: PMID 14770309, 14770310

1029. MAR05701
   Na+ [extracellular] + proline [cytosol] + tyrosine [extracellular] => Na+ [cytosol] + proline [extracellular] + tyrosine [cytosol]
   Genes: SLC7A6
   Evidence: PMID 14770309, 14770310

1030. MAR05748
   Na+ [extracellular] + proline [extracellular] + valine [cytosol] => Na+ [cytosol] + proline [cytosol] + valine [extracellular]
   Genes: SLC7A6
   Evidence: PMID 14770309, 14770310

1031. MAR05777
   Na+ [extracellular] + proline [cytosol] + valine [extracellular] => Na+ [cytosol] + proline [extracellular] + valine [cytosol]
   Genes: SLC7A6
   Evidence: PMID 14770309, 14770310

1032. MAR05749
   Na+ [extracellular] + proline [extracellular] + threonine [cytosol] => Na+ [cytosol] + proline [cytosol] + threonine [extracellular]
   Genes: SLC7A6
   Evidence: PMID 14770309, 14770310

1033. MAR05917
   lysine [extracellular] + proline [cytosol] => lysine [cytosol] + proline [extracellular]
   Genes: SLC7A9 and SLC7A6 and SLC3A1
   Evidence: PMID 14770309, 14770310 Closed in the default model.

1034. MAR05877
   lysine [cytosol] + Na+ [extracellular] + proline [extracellular] => lysine [extracellular] + Na+ [cytosol] + proline [cytosol]
   Genes: SLC7A6
   Evidence: PMID 14770309, 14770310

1035. MAR05919
   lysine [extracellular] + valine [cytosol] => lysine [cytosol] + valine [extracellular]
   Genes: SLC7A9 and SLC7A6 and SLC3A1
   Evidence: PMID 14770309, 14770310 Closed in the default model.

1036. MAR05887
   lysine [cytosol] + Na+ [extracellular] + valine [extracellular] => lysine [extracellular] + Na+ [cytosol] + valine [cytosol]
   Genes: SLC7A6
   Evidence: PMID 14770309, 14770310

1037. MAR05920
   lysine [extracellular] + threonine [cytosol] => lysine [cytosol] + threonine [extracellular]
   Genes: SLC7A9 and SLC7A6 and SLC3A1
   Evidence: PMID 14770309, 14770310 Closed in the default model.